One subsystem of blankName (saracardoso/Metabolic_Models), a genome-scale metabolic model of Homo sapiens: 19 reactions and 16 genes.

reaction | equation | compartment | EC | gene rule | PMID
MAR03275 | FAD + linoleoyl-CoA => FADH2 + trans,cis,cis-2,9,12-octadecatrienoyl-CoA | mitochondria | 1.3.8.7, 1.3.8.8, 1.3.8.9, 1.3.99.- | ACADVL or ACADL or ACADM or ACAD9 | 8973539, 10407780, 11356167
MAR03277 | H2O + trans,cis,cis-2,9,12-octadecatrienoyl-CoA => (3S)-3-hydroxylinoleoyl-CoA | mitochondria | 4.2.1.17 | HADHA and EHHADH and ECHS1 | 9920399, 10407780, 7923814, 9568246
MAR03278 | (3S)-3-hydroxylinoleoyl-CoA + NAD+ => 3-oxolinoleoyl-CoA + H+ + NADH | mitochondria | 1.1.1.35, 1.1.1.211 | HSD17B10 and HADHA and HADH | 7846063
MAR03279 | 3-oxolinoleoyl-CoA + CoA => acetyl-CoA + cis,cis-palmito-7,10-dienoyl-CoA | mitochondria | 2.3.1.16, 1.1.1.211 | HADHA and HADHB and ACAA2 | 10407780, 9920399, 7923814, 9568246
MAR03280 | cis,cis-palmito-7,10-dienoyl-CoA + FAD => FADH2 + trans,cis,cis-2,7,10-hexadecatrienoyl-CoA | mitochondria | 1.3.8.7, 1.3.8.8, 1.3.8.9, 1.3.99.- | ACADVL or ACADL or ACADM or ACAD9 | 8973539, 10407780, 11356167
MAR03281 | H2O + trans,cis,cis-2,7,10-hexadecatrienoyl-CoA => (3S)-3-hydroxy-cis,cis-palmito-7,10-dienoyl-CoA | mitochondria | 4.2.1.17 | HADHA and EHHADH and ECHS1 | 9920399, 9568246, 7923814, 10407780, 7775433, 10407780
MAR03282 | (3S)-3-hydroxy-cis,cis-palmito-7,10-dienoyl-CoA + NAD+ => 3-oxo-cis,cis-7,10-hexadecadienoyl-CoA + H+ + NADH | mitochondria | 1.1.1.35, 1.1.1.211 | HSD17B10 and HADHA and HADH | 10407780, 7775433
MAR03283 | 3-oxo-cis,cis-7,10-hexadecadienoyl-CoA + CoA => acetyl-CoA + cis,cis-myristo-5,8-dienoyl-CoA | mitochondria | 2.3.1.16, 1.1.1.211 | HADHA and HADHB and ACAA2 | 10407780, 9568246, 7923814, 9920399, 7775433, 10407780
MAR03284 | cis,cis-myristo-5,8-dienoyl-CoA + FAD => FADH2 + trans-2-cis,cis-5,8-tetradecatrienoyl-CoA | mitochondria | 1.3.8.7, 1.3.8.8, 1.3.8.9, 1.3.99.- | ACADVL or ACADL or ACADM or ACAD9 | 8973539, 10407780, 11356167 Closed in the default model.
MAR03285 | H2O + trans-2-cis,cis-5,8-tetradecatrienoyl-CoA => 3(S)-hydroxy-(5Z,8Z)-tetradecadienoyl-CoA | mitochondria | 4.2.1.17 | HADHA and EHHADH and ECHS1 | -
MAR03286 | 3(S)-hydroxy-(5Z,8Z)-tetradecadienoyl-CoA + NAD+ => 3-oxo-cis,cis-5,8-tetradecadienoyl-CoA + H+ + NADH | mitochondria | 1.1.1.35, 1.1.1.211 | HSD17B10 and HADHA and HADH | -
MAR03287 | 3-oxo-cis,cis-5,8-tetradecadienoyl-CoA + CoA => acetyl-CoA + cis,cis-3,6-dodecadienoyl-CoA | mitochondria | 2.3.1.16, 1.1.1.211 | HADHA and HADHB and ACAA2 | -
MAR03288 | cis,cis-3,6-dodecadienoyl-CoA => trans,cis-lauro-2,6-dienoyl-CoA | mitochondria | 5.3.3.8, 5.3.3.- | ECH1 or ECI1 or ECI2 or EHHADH | 10407780
MAR03290 | H2O + trans,cis-lauro-2,6-dienoyl-CoA => (3S)-3-hydroxydodec-cis-6-enoyl-CoA | mitochondria | 4.2.1.17 | HADHA and EHHADH and ECHS1 | 9920399, 10407780, 7923814, 9568246
MAR03292 | (3S)-3-hydroxydodec-cis-6-enoyl-CoA + NAD+ => 3-oxolaur-6-cis-enoyl-CoA + H+ + NADH | mitochondria | 1.1.1.35, 1.1.1.211 | HSD17B10 and HADHA and HADH | -
MAR03293 | 3-oxolaur-6-cis-enoyl-CoA + CoA => 4-cis-decenoyl-CoA + acetyl-CoA | mitochondria | 2.3.1.16, 1.1.1.211 | HADHA and HADHB and ACAA2 | 7923814, 9920399, 10407780, 9568246
MAR03294 | 4-cis-decenoyl-CoA + FAD => 2-trans-4-cis-decadienoyl-CoA + FADH2 | mitochondria | 1.3.8.7, 1.3.8.8, 1.3.8.9, 1.3.99.- | ACADVL or ACADL or ACADM or ACAD9 | 8973539, 10407780, 11356167 Closed in the default model.
MAR03296 | 2-trans-4-cis-decadienoyl-CoA + H+ + NADH => NAD+ + trans-3-decenoyl-CoA | mitochondria | 1.3.1.34 | DECR1 or DECR2 | 7775433, 11356164 Closed in the default model.
MAR03298 | (2E)-decenoyl-CoA <=> trans-3-decenoyl-CoA | mitochondria | 5.3.3.8 | ECI1 or ECI2 | 11356164, 7775433

Subsystem: Beta oxidation of di-unsaturated fatty acids (n-6) (mitochondrial)